One subsystem of Pseudomonas_E_iridis_S13_bc10_testmultiplegenomes (TheMEMOLab/SalmonMicrobialGenomeAtlas_SMGA), a genome-scale metabolic model of an organism or community that the file does not name: 6 reactions and 6 genes.

reaction | equation | compartment | EC | gene rule | PMID
8-amino-7-oxononanoate synthase | L-alanine + H+ + Pimeloyl-CoA ⇌ 8-Amino-7-oxononanoate + CO2 + CoA | cytosol | 2.3.1.47 | Pseudomonas_E_iridis_S13_bc10__testmultiplegenomes.RAST.CDS.5060 | -
adenosylmethionine-8-amino-7-oxononanoate transaminase | 8-Amino-7-oxononanoate + S-Adenosyl-L-methionine ⇌ S-Adenosyl-4-methylthio-2-oxobutanoate + 7,8-Diaminononanoate | cytosol | 2.6.1.62 | Pseudomonas_E_iridis_S13_bc10__testmultiplegenomes.RAST.CDS.4948 | -
dethiobiotin synthase | ATP + CO2 + 7,8-Diaminononanoate → ADP + Dethiobiotin + 3 H+ + phosphate | cytosol | 6.3.3.3 | Pseudomonas_E_iridis_S13_bc10__testmultiplegenomes.RAST.CDS.5063 | -
biotin-[acetyl-CoA-carboxylase] ligase, irreversible | Biotinyl-5-AMP + Diphosphate → ATP + Biotin + H+ | cytosol | - | Pseudomonas_E_iridis_S13_bc10__testmultiplegenomes.RAST.CDS.5161 | -
Holocarboxylase Synthestase (Biotin Protein Ligase) | Apocarboxylase (Lys residue) + Biotinyl-5-AMP → AMP + Holocarboxylase (biotin covalent bound to Lys residue of apoC) + H+ | cytosol | - | Pseudomonas_E_iridis_S13_bc10__testmultiplegenomes.RAST.CDS.5161 | -
biotin-carboxyl-carrier-protein:carbon-dioxide ligase (ADP-forming) | Holocarboxylase (biotin covalent bound to Lys residue of apoC) + ATP + Bicarbonate → ADP + Carboxybiotin-carboxyl-carrier protein + H+ + phosphate | cytosol | - | Pseudomonas_E_iridis_S13_bc10__testmultiplegenomes.RAST.CDS.3827 and Pseudomonas_E_iridis_S13_bc10__testmultiplegenomes.RAST.CDS.5161 and Pseudomonas_E_iridis_S13_bc10__testmultiplegenomes.RAST.CDS.3828 | -

Subsystem: Biotin metabolism